Pathway: Phosphotransferase system (PTS) - Glaesserella parasuis SH03
KEGG pathway hpas02060
Organism: Glaesserella parasuis SH03 (Prokaryotes > Bacteria > other Gammaproteobacteria > Glaesserella)
Genes are placed on KEGG's reference pathway by orthology. The organism may not use every step.
Class: Environmental Information Processing > Membrane transport

Interactions and regulation (reference wiring, genes placed by orthology):
  JL26_01640 [ptsI] activates JL26_01645 [ptsH] by phosphorylation.
  JL26_01645 [ptsH] activates JL26_01635 [crr], JL26_01880 [scrA], JL26_09110 [celB] and the complex of JL26_10130 [manZ]/JL26_05070 [manZ] + JL26_10135 [manY]/JL26_05065 [manY] + JL26_05080 [manXa]/JL26_10140 [manX] by phosphorylation.
  JL26_01635 [crr] is linked to D-Glucose 6-phosphate (relation type not given).
  The complex of JL26_10130 [manZ]/JL26_05070 [manZ] + JL26_10135 [manY]/JL26_05065 [manY] + JL26_05080 [manXa]/JL26_10140 [manX] is linked to D-Mannose 6-phosphate (relation type not given).
  JL26_01635 [crr] is linked to Maltose 6'-phosphate/D-Glucose 6-phosphate (relation type not given).
  JL26_01880 [scrA] is linked to Sucrose 6-phosphate (relation type not given).
  JL26_01635 [crr] is linked to Arbutin 6-phosphate/Salicin 6-phosphate/6-Phospho-beta-D-glucosyl-(1,4)-D-glucose (relation type not given).
  JL26_01635 [crr] is linked to N-Acetylmuramic acid 6-phosphate (relation type not given).
  JL26_01635 [crr] is linked to alpha,alpha'-Trehalose 6-phosphate (relation type not given).
  JL26_09110 [celB] is linked to N,N'-Diacetylchitobiose 6'-phosphate/6-Phospho-beta-D-glucosyl-(1,4)-D-glucose (relation type not given).
  D-Glucose is linked to JL26_01635 [crr] (relation type not given).
  D-Mannose is linked to the complex of JL26_10130 [manZ]/JL26_05070 [manZ] + JL26_10135 [manY]/JL26_05065 [manY] + JL26_05080 [manXa]/JL26_10140 [manX] (relation type not given).
  Maltose/D-Glucose is linked to JL26_01635 [crr] (relation type not given).
  Sucrose is linked to JL26_01880 [scrA] (relation type not given).
  Arbutin/Salicin/Cellobiose is linked to JL26_01635 [crr] (relation type not given).
  Nitrogen is linked to JL26_05630 [ptsN] (relation type not given).
  alpha,alpha-Trehalose is linked to JL26_01635 [crr] (relation type not given).
  N-Acetylmuramate is linked to JL26_01635 [crr] (relation type not given).
  Cellobiose/Chitobiose is linked to JL26_09110 [celB] (relation type not given).

Genes:
  JL26_01640: phosphoenolpyruvate-protein phosphotransferase [K08483; EC 2.7.3.9]
  JL26_01645: PTS sugar transporter [K02784]
  JL26_01635: PTS system glucose-specific transporter subunit IIA [K02777; EC 2.7.1.-]
  JL26_01880: PTS system trehalose-specific transporter subunits IIBC [K02810; EC 2.7.1.211]
  JL26_09110: PTS fructose transporter subunit IIC [K02761]
  JL26_05080: PTS sugar transporter subunit IIA [K02793; EC 2.7.1.191]
  JL26_10140: PTS mannose transporter subunit IIAB [K02794; EC 2.7.1.191]
  JL26_10135: PTS mannose transporter subunit IIC [K02795]
  JL26_05065: PTS fructose transporter subunit IIC [K02795]
  JL26_10130: PTS N-acetylgalactosamine transporter subunit IIC [K02796]
  JL26_05070: PTS fructose transporter subunit IID [K02796]
  JL26_05630: PTS sugar transporter subunit IIA [K02806; EC 2.7.1.-]
